NAD Metabolism in Lactobacillus crispatus ST1
Subsystem of EMBL GEMs Lactobacillus crispatus ST1, a genome-scale metabolic model of Lactobacillus crispatus ST1. It holds 3 reactions and 2 genes.
The model file names no subsystems; reactions are grouped by the subsystem or pathway that their identifiers have in BiGG, VMH, KEGG or MetaCyc, so a group may be only a fragment of its pathway.

- H2O + NMN -> Phosphate + N Ribosylnicotinamide C11H15N2O5 in the cytosol. Nicotinamide ribonucleotide phosphohydrolase (EC 3.1.3.5), encoded by E6A57_RS05095 or WP_013085887.1.
- ATP + Nicotinate D-ribonucleoside -> ADP + H+ + Nicotinate D-ribonucleotide in the cytosol. Nicotinate D-ribonucleotide synthase (ATP) (EC 2.7.1.173), encoded by E6A57_RS05095 or WP_013085887.1.
- H2O + Nicotinate D-ribonucleotide -> Phosphate + Nicotinate D-ribonucleoside in the cytosol. 5'-nucleotidase (EC 3.1.3.5), no gene assigned.